AGORA2 Streptococcus pneumoniae OXC141: Glutamate metabolism
Organism: Streptococcus pneumoniae OXC141
6 reactions and 5 genes.

reaction | equation | compartment | EC | gene rule | PMID
glutamate racemase | D-Glutamate <-> L-glutamate | cytosol | 5.1.1.3 | 869215.3.1922.peg | -
L-Alanine Transaminase | 2-Oxoglutarate + L-alanine <-> L-glutamate + Pyruvate | cytosol | 2.6.1.2 | 869215.3.2038.peg | -
Glutamine Synthetase | ATP + L-glutamate + Ammonium -> ADP + L-glutamine + H+ + phosphate | cytosol | 6.3.1.2 | 869215.3.541_18.peg | -
L-Glutamate:NADP+ oxidoreductase (transaminating) | 2 L-glutamate + NADP+ <-> 2-Oxoglutarate + L-glutamine + H+ + NADPH | cytosol | 1.4.1.13 | unknown gene and SPNOXC_RS07255 | -
glutamate dehydrogenase (NADP) | L-glutamate + H2O + NADP+ <-> 2-Oxoglutarate + H+ + NADPH + Ammonium | cytosol | 1.4.1.4 | 869215.3.1351_8.peg | -
1-pyrroline-5-carboxylate dehydrogenase | 1-Pyrroline-5-carboxylate + 2 H2O + NAD+ -> L-glutamate + H+ + NADH | cytosol | 1.5.1.12 | - | -

Genes: 869215.3.2038.peg, 869215.3.541_18.peg, 869215.3.1351_8.peg, SPNOXC_RS07255, 869215.3.1922.peg